Folate biosynthesis in Fusobacterium animalis
Subsystem of 76859.52 (emmamglass/PATHGENN), a genome-scale metabolic model of Fusobacterium animalis. It holds 13 reactions and 12 genes.
The model file names no subsystems; reactions are grouped by the subsystem or pathway that their identifiers have in BiGG, VMH, KEGG or MetaCyc, so a group may be only a fragment of its pathway.
The model names genes by KEGG entries, such as fus:HMPREF0409_01838. These are probably homologs, not this organism's own genes.

reaction | equation | compartment | EC | gene rule | PMID
rxn20499_c: Aminodeoxychorismate Synthase | Chorismate + L-Glutamine <=> ADC + L-Glutamate | cytosol | 2.6.1.85 | fus:HMPREF0409_01838 or fus:HMPREF0409_01839 | -
rxn19488_c: 7,8-dihydrofolate synthetase | Dihydropteroate + ATP + L-Glutamate => Dihydrofolate + ADP + Phosphate + H+ | cytosol | 6.3.2.12, 6.3.2.17 | fne:FSDG_00449 or fpd:CTM68_08895 or erm:EYR00_09860 | -
rxn19071_c: Aminodeoxychorismate Lyase | ADC => ABEE + Pyruvate + H+ | cytosol | 4.1.3.38 | fne:FSDG_02340 | -
rxn30380_c: (2-amino-4-hydroxy-7,8-dihydropteridin-6-yl)methyl-diphosphate:4-aminobenzoate 2-amino-4-hydroxydihydropteridine-6-methenyltransferase | ABEE + 2-Amino-4-hydroxy-6-hydroxymethyl-7-8-dihydropteridinediphosphate => PPi + Dihydropteroate | cytosol | 2.5.1.15 | fne:FSDG_02298 | -
rxn30369_c: 2-Amino-4-hydroxy-6-hydroxymethyl-7,8-dihydropteridine:4- | ABEE + 6-hydroxymethyl dihydropterin <=> H2O + Dihydropteroate | cytosol | 2.5.1.15 | fne:FSDG_02298 | -
rxn00302_c: Gtp 8,9-Hydrolase | H2O + GTP => Formamidopyrimidine nucleoside triphosphate + H+ | cytosol | 3.5.4.16 | fus:HMPREF0409_01019 or fus:HMPREF0409_01881 | -
rxn03419_c: Formamidopyrimidine Nucleoside Triphosphate Amidohydrolase | H2O + Formamidopyrimidine nucleoside triphosphate <=> 2,5-Diaminopyrimidine nucleoside triphosphate + Formate + H+ | cytosol | 3.5.4.16 | fus:HMPREF0409_01019 or fus:HMPREF0409_01881 | -
rxn03421_c: 2,5-Diaminopyrimidine Nucleoside Triphosphate Mutase | 2,5-Diaminopyrimidine nucleoside triphosphate <=> 2,5-Diamino-6-(5'-triphosphoryl-3',4'-trihydroxy-2'-oxopentyl)- amino-4-oxopyrimidine | cytosol | 3.5.4.16 | fus:HMPREF0409_01019 or fus:HMPREF0409_01881 | -
rxn03174_c: 2-Amino-4-Hydroxy-6-(Erythro-1,2,3-Trihydroxypropyl) Dihydropteridine Triphosphate Hydrolase | 2,5-Diamino-6-(5'-triphosphoryl-3',4'-trihydroxy-2'-oxopentyl)- amino-4-oxopyrimidine => 7,8-Dihydroneopterin 3'-triphosphate + H2O | cytosol | 3.5.4.16 | fus:HMPREF0409_01019 or fus:HMPREF0409_01881 | -
rxn03173_c: Dihydroneopterin triphosphate pyrophosphatase | H2O + 7,8-Dihydroneopterin 3'-triphosphate => Dihydroneopterin phosphate + PPi + H+ | cytosol | 3.6.1.-, 3.6.1.67 | soi:I872_01805 | -
rxn30368_c: Dihydroneopterin Aldolase | Dihydroneopterin <=> Glycolaldehyde + 6-hydroxymethyl dihydropterin | cytosol | 4.1.2.25 | fus:HMPREF0409_01880 | -
rxn30396_c: 2-amino-4-hydroxy-6-hydroxymethyldihydropteridine diphosphokinase | 6-hydroxymethyl dihydropterin + ATP <=> 2-Amino-4-hydroxy-6-hydroxymethyl-7-8-dihydropteridinediphosphate + AMP + 2 H+ | cytosol | 2.7.6.3 | fus:HMPREF0409_01880 | -
rxn24829_c: Molybdenum Cofactor Biosynthesis Protein 1 | H2O + GTP => 8-amino-2,12,12-trihydroxy-4,4a,5a,6,9,10,11,11a,12,12a-decahydro-[1,3,2]dioxaphosphinino[4',5':5,6]pyrano[3,2-g]pteridine 2-oxide + PPi + H+ | cytosol | 4.1.99.18 | peg:E5R92_02260 | -

Genes: fus:HMPREF0409_01838, fus:HMPREF0409_01839, fus:HMPREF0409_01019, fus:HMPREF0409_01881, fus:HMPREF0409_01880, fne:FSDG_02340, peg:E5R92_02260, fne:FSDG_00449, fpd:CTM68_08895, erm:EYR00_09860, soi:I872_01805, fne:FSDG_02298